Valine, leucine and isoleucine degradation in Kribbella flavida DSM 17836
Subsystem of KBase model GCF_000024345.1, a genome-scale metabolic model of Kribbella flavida DSM 17836. It holds 22 reactions and 35 genes.
The model file names no subsystems; reactions are grouped by the subsystem or pathway that their identifiers have in BiGG, VMH, KEGG or MetaCyc, so a group may be only a fragment of its pathway.

1. (2S,3S)-3-hydroxy-2-methylbutanoyl-CoA:NAD+ oxidoreductase, EC 1.1.1.178, 1.1.1.35
   NAD + 2-methyl-3-hydroxy-butyryl-CoA <=> NADH + H+ + 2-Methylacetoacetyl-CoA  (cytosol)
   Genes: KFLA_RS18265 and KFLA_RS18555 and KFLA_RS24825 and KFLA_RS20030
   KEGG R04203

2. acetyl-CoA:propanoyl-CoA 2-C-acetyltransferase, EC 2.3.1.16, 2.3.1.9
   Acetyl-CoA + Propionyl-CoA <=> CoA + 2-Methylacetoacetyl-CoA  (cytosol)
   Genes: KFLA_RS16870 and KFLA_RS10950 and KFLA_RS18550 and KFLA_RS24710 and KFLA_RS18270
   KEGG R00927

3. 2-methylpropanoyl-CoA:enzyme N6-(dihydrolipoyl)lysine S-(2-methylpropanoyl)transferase, EC 2.3.1.168
   Dihydrolipoamide + Isobutyryl-CoA <=> CoA + S-(2-Methylpropionyl)-dihydrolipoamide  (cytosol)
   Genes: KFLA_RS34120 and KFLA_RS13305 and KFLA_RS32610
   KEGG R02662

4. rxn07431, EC 1.2.4.4
   Lipoamide + 2-Methyl-1-hydroxypropyl-TPP <=> TPP + S-(2-Methylpropionyl)-dihydrolipoamide  (cytosol)
   Genes: KFLA_RS32615 and KFLA_RS32620 and KFLA_RS04405
   KEGG R07600

5. rxn07434, EC 1.2.4.4
   TPP + H+ + 3MOP => CO2 + 2-Methyl-1-hydroxybutyl-TPP  (cytosol)
   Genes: KFLA_RS32615 and KFLA_RS32620 and KFLA_RS04405
   KEGG R07603

6. rxn07435, EC 1.2.4.4
   Lipoamide + 2-Methyl-1-hydroxybutyl-TPP <=> TPP + S-(2-Methylbutanoyl)-dihydrolipoamide-E  (cytosol)
   Genes: KFLA_RS32615 and KFLA_RS32620 and KFLA_RS04405
   KEGG R07604

7. rxn07433, EC 1.2.4.4
   Lipoamide + 3-Methyl-1-hydroxybutyl-TPP <=> TPP + S-(3-Methylbutanoyl)-dihydrolipoamide-E  (cytosol)
   Genes: KFLA_RS32615 and KFLA_RS32620 and KFLA_RS04405
   KEGG R07602

8. rxn07430, EC 1.2.4.4
   TPP + H+ + 3-Methyl-2-oxobutanoate => CO2 + 2-Methyl-1-hydroxypropyl-TPP  (cytosol)
   Genes: KFLA_RS32615 and KFLA_RS32620 and KFLA_RS04405
   KEGG R07599

9. rxn07432, EC 1.2.4.4
   TPP + H+ + 4MOP <=> CO2 + 3-Methyl-1-hydroxybutyl-TPP  (cytosol)
   Genes: KFLA_RS32615 and KFLA_RS32620 and KFLA_RS04405
   KEGG R07601

10. 3-methylbutanoyl-CoA:enzyme N6-(dihydrolipoyl)lysine S-(3-methylbutanoyl)transferase, EC 2.3.1.168
   Dihydrolipoamide + Isovaleryl-CoA <=> CoA + S-(3-Methylbutanoyl)-dihydrolipoamide-E  (cytosol)
   Genes: KFLA_RS34120 and KFLA_RS13305 and KFLA_RS32610
   KEGG R04097

11. (S)-2-methylbutanoyl-CoA:enzyme N6-(dihydrolipoyl)lysine S-(2-methylbutanoyl)transferase, EC 2.3.1.168
   Dihydrolipoamide + 2-Methylbutyryl-CoA <=> CoA + S-(2-Methylbutanoyl)-dihydrolipoamide-E  (cytosol)
   Genes: KFLA_RS34120 and KFLA_RS13305 and KFLA_RS32610
   KEGG R03174

12. (S)-3-Hydroxy-3-methylglutaryl-CoA hydro-lyase (trans-3-methylglutaconyl-CoA-forming), EC 4.2.1.18
   HMG-CoA <=> H2O + 3-Methylglutaconyl-CoA  (cytosol)
   Genes: KFLA_RS13980
   KEGG R02085

13. 3-Methylcrotonoyl-CoA:carbon-dioxide ligase (ADP-forming), EC 6.4.1.4
   ATP + H2CO3 + Dimethylacryloyl-CoA <=> ADP + Phosphate + H+ + 3-Methylglutaconyl-CoA  (cytosol)
   Genes: (KFLA_RS16395 and KFLA_RS00565) or (KFLA_RS07010 and KFLA_RS00570)
   KEGG R04138

14. L-Isoleucine:2-oxoglutarate aminotransferase, EC 2.6.1.42
   2-Oxoglutarate + L-Isoleucine <=> L-Glutamate + 3MOP  (cytosol)
   Genes: KFLA_RS35055 and KFLA_RS26205 and KFLA_RS24195
   KEGG R02199

15. L-Valine:2-oxoglutarate aminotransferase, EC 2.6.1.42, 2.6.1.6
   2-Oxoglutarate + L-Valine <=> L-Glutamate + 3-Methyl-2-oxobutanoate  (cytosol)
   Genes: KFLA_RS35055 and KFLA_RS26205 and KFLA_RS24195
   KEGG R01214

16. L-Leucine:2-oxoglutarate aminotransferase, EC 2.6.1.42, 2.6.1.6, 2.6.1.67
   2-Oxoglutarate + L-Leucine <=> L-Glutamate + 4MOP  (cytosol)
   Genes: KFLA_RS35055 and KFLA_RS26205 and KFLA_RS24195
   KEGG R01090

17. (S)-3-Hydroxyisobutyryl-CoA hydro-lyase, EC 4.2.1.17
   H2O + Methacrylyl-CoA <=> (S)-3-Hydroxyisobutyryl-CoA  (cytosol)
   Genes: KFLA_RS27295 and KFLA_RS18555 and KFLA_RS16385 and KFLA_RS17810 and KFLA_RS20525 and KFLA_RS24435 and KFLA_RS20540
   KEGG R04224

18. (2S,3S)-3-Hydroxy-2-methylbutanoyl-CoA hydro-liase, EC 4.2.1.17
   2-methyl-3-hydroxy-butyryl-CoA <=> H2O + Tiglyl-CoA  (cytosol)
   Genes: (KFLA_RS27295 and KFLA_RS18555 and KFLA_RS16385 and KFLA_RS17810 and KFLA_RS20525 and KFLA_RS24435 and KFLA_RS20540) or KFLA_RS18265
   KEGG R04204

19. Branched-chain acyl-CoA dehydrogenase, EC 1.3.99.12
   FADH2 + Tiglyl-CoA => FAD + H+ + 2-Methylbutyryl-CoA  (cytosol)
   Genes: KFLA_RS22575

20. Methylmalonyl-CoA epimerase, EC 5.1.99.1
   L-methylmalonyl-CoA <=> D-methylmalonyl-CoA  (cytosol)
   Genes: KFLA_RS24715
   KEGG R02765

21. 3-Methylbutanoyl-CoA:(acceptor) 2,3-oxidoreductase, EC 1.3.8.4, 1.3.99.10, 1.3.99.3
   FADH2 + Dimethylacryloyl-CoA => FAD + H+ + Isovaleryl-CoA  (cytosol)
   Genes: KFLA_RS07005 and KFLA_RS00575
   KEGG R04095

22. (R)-Methylmalonyl-CoA CoA-carbonylmutase, EC 5.4.99.2
   L-methylmalonyl-CoA <=> Succinyl-CoA  (cytosol)
   Genes: KFLA_RS06635 and KFLA_RS24670
   KEGG R00833

Genes: KFLA_RS32615, KFLA_RS32620, KFLA_RS04405, KFLA_RS22575, KFLA_RS18265, KFLA_RS18555, KFLA_RS24825, KFLA_RS20030, KFLA_RS34120, KFLA_RS13305, KFLA_RS32610, KFLA_RS13980, KFLA_RS35055, KFLA_RS26205, KFLA_RS24195, KFLA_RS27295, KFLA_RS16385, KFLA_RS17810, KFLA_RS20525, KFLA_RS24435, KFLA_RS20540, KFLA_RS24715, KFLA_RS07005, KFLA_RS00575, KFLA_RS06635, KFLA_RS24670, KFLA_RS16395, KFLA_RS00565, KFLA_RS07010, KFLA_RS00570, KFLA_RS16870, KFLA_RS10950, KFLA_RS18550, KFLA_RS24710, KFLA_RS18270